Nucleotide interconversion in Lactobacillus crispatus MV 1A US
Subsystem of AGORA2 Lactobacillus crispatus MV 1A US, a genome-scale metabolic model of Lactobacillus crispatus MV 1A US, version 2.01. It holds 59 reactions and 52 genes.
Reactions are grouped by the subsystem they have in other AGORA2 strains.

1. 2,3-Cyclic UMP 3-nucleotidohydrolase, EC 3.1.4.16
   2,3-cyclic UMP(1-) + H2O => 3-UMP(2-) + H+  (cytoplasm)
   Genes: HMPREF0507_RS11125 or WP_005720408.1

2. 2,3-Cyclic CMP 3-nucleotidohydrolase, EC 3.1.4.16
   2,3-Cyclic CMP + H2O => 3-cmp + H+  (cytoplasm)
   Genes: HMPREF0507_RS11125 or WP_005720408.1

3. 2,3-Cyclic AMP 3-nucleotidohydrolase, EC 3.1.4.16
   2,3-Cyclic AMP + H2O => 3-AMP(2-) + H+  (cytoplasm)
   Genes: HMPREF0507_RS11125 or WP_005720408.1

4. 2,3-Cyclic GMP 3-nucleotidohydrolase, EC 3.1.4.16
   2,3-Cyclic GMP + H2O => 3-GMP + H+  (cytoplasm)
   Genes: HMPREF0507_RS11125 or WP_005720408.1

5. Adenylate Kinase, EC 2.7.4.3
   AMP + ATP <=> 2 ADP  (cytoplasm)
   Genes: 575596.3.455_17.peg

6. adenylate kinase (dTTP)
   AMP + dTTP <=> ADP + dTDP  (cytoplasm)
   Genes: 575596.3.455_17.peg

7. adenylate kinase (Inorganic triphosphate), EC 2.7.4.3
   AMP + triphosphate(5-) <=> ADP + Diphosphate  (cytoplasm)
   Genes: WP_005718497.1 or HMPREF0507_RS09010 or E6A57_RS01615 [WP_005720355.1]

8. Adentylate Kinase (GTP), EC 2.7.4.10, 2.7.4.4
   AMP + GTP <=> ADP + GDP  (cytoplasm)
   Genes: 575596.3.455_17.peg

9. Adenylate Cyclase, EC 4.6.1.1
   ATP => 3,5-cyclic AMP(1-) + Diphosphate  (cytoplasm)
   Genes: WP_005721521.1 or HMPREF0507_RS01865 or WP_005721521.1 or HMPREF0507_RS01865

10. 3, 5-Cyclic-Nucleotide Phosphodiesterase, EC 3.1.4.17, 3.1.4.53
   3,5-cyclic AMP(1-) + H2O => AMP + H+  (cytoplasm)
   Genes: WP_005722382.1

11. Adenosine Kinase, EC 2.7.1.20, 2.7.1.74
   Adenosine + ATP => ADP + AMP + H+  (cytoplasm)
   Genes: WP_005721156.1 or HMPREF0507_RS04410

12. ADPribose Diphosphatase, EC 3.6.1.13
   ADPribose + H2O => AMP + 2 H+ + alpha-D-Ribose 5-phosphate  (cytoplasm)
   Genes: WP_005720272.1 or WP_005718852.1 or HMPREF0507_RS10765 or HMPREF0507_RS00235

13. AMP nucleosidase, EC 3.2.2.4
   AMP + H2O => Adenine + alpha-D-Ribose 5-phosphate  (cytoplasm)
   Genes: WP_005718530.1

14. 3, 5-Bisphosphate Nucleotidase, EC 3.1.3.7, 3.1.3.97
   H2O + adenosine 3,5-bismonophosphate(4-) => AMP + phosphate  (cytoplasm)

15. 3,5-Cyclic-nucleotide 5-nucleotidohydrolase
   3,5-Cyclic nucleotide + H2O <=> Nucleoside 5-phosphate  (cytoplasm)
   Genes: WP_005722382.1

16. CTP Synthase (NH3), EC 6.3.4.2
   ATP + Ammonium + UTP => ADP + CTP + 2 H+ + phosphate  (cytoplasm)
   Genes: HMPREF0507_RS09435

17. adenylate kinase (CTP)
   AMP + CTP <=> ADP + CDP  (cytoplasm)
   Genes: 575596.3.455_17.peg

18. Cytidylate Kinase (CMP), EC 2.7.4.14, 2.7.4.25
   ATP + CMP <=> ADP + CDP  (cytoplasm)
   Genes: HMPREF0507_RS11195 or WP_005720177.1

19. Ribonucleoside-Diphosphate Reductase (CDP), EC 1.17.4.1
   CDP + Reduced thioredoxin => dCDP + H2O + Oxidized thioredoxin  (cytoplasm)
   Genes: HMPREF0507_RS02575 and (HMPREF0507_RS02580 or HMPREF0507_RS08105) and (HMPREF0507_RS02585 or HMPREF0507_RS08110)

20. adenylate kinase (dCTP)
   AMP + dCTP <=> ADP + dCDP  (cytoplasm)
   Genes: 575596.3.455_17.peg

21. Cytidylate Kinase (dCMP), EC 2.7.4.13, 2.7.4.14, 2.7.4.25
   ATP + dCMP <=> ADP + dCDP  (cytoplasm)
   Genes: WP_005720177.1 or HMPREF0507_RS11195

22. ribonucleoside-triphosphate reductase (CTP), EC 1.17.4.2
   CTP + Reduced thioredoxin => dCTP + H2O + Oxidized thioredoxin  (cytoplasm)
   Genes: HMPREF0507_RS09830

23. ATPcytidine 5-Phosphotransferase, EC 2.7.1.213, 2.7.1.48
   ATP + Cytidine => ADP + CMP + H+  (cytoplasm)
   Genes: HMPREF0507_RS11940 or WP_005720822.1

24. cytidine kinase (GTP), EC 2.7.1.213, 2.7.1.48
   Cytidine + GTP => CMP + GDP + H+  (cytoplasm)
   Genes: HMPREF0507_RS11940 or WP_005720822.1

25. ITPcytidine 5-phosphotransferase, EC 2.7.4.14
   Cytidine + ITP(3-) => CMP + H+ + IDP(3-)  (cytoplasm)
   Genes: HMPREF0507_RS11195 or WP_005720177.1

26. UTPcytidine 5-phosphotransferase, EC 2.7.1.48
   Cytidine + UTP => CMP + H+ + UDP  (cytoplasm)
   Genes: HMPREF0507_RS11940 or WP_005720822.1

27. Deoxyadenosine Deaminase, EC 3.5.4.4
   2-deoxyadenosine + H2O + H+ => Deoxyinosine + Ammonium  (cytoplasm)
   Genes: WP_005722239.1 or HMPREF0507_RS04490

28. Deoxyadenosine Kinase, EC 2.7.1.145, 2.7.1.74, 2.7.1.76
   ATP + 2-deoxyadenosine => ADP + dAMP(2-) + H+  (cytoplasm)
   Genes: (E6A57_RS09810 [WP_005719940.1] or HMPREF0507_RS03200 or E6A57_RS09805 [WP_005721875.1] or HMPREF0507_RS03195) and (HMPREF0507_RS03195 or HMPREF0507_RS03200)

29. ATP:AMP Phosphotransferase Ec:2.7.4.11
   ATP + dAMP(2-) <=> ADP + dADP  (cytoplasm)
   Genes: WP_005718497.1 or E6A57_RS01615 [WP_005720355.1] or HMPREF0507_RS09010

30. adenylate kinase (dATP)
   AMP + dATP <=> ADP + dADP  (cytoplasm)
   Genes: 575596.3.455_17.peg

31. guanylate kinase (GMPdATP), EC 2.7.4.8
   dATP + GMP <=> dADP + GDP  (cytoplasm)
   Genes: WP_005718194.1 or HMPREF0507_RS05545 or HMPREF0507_RS08080 or gmk [WP_005719389.1]

32. Deoxyuridine Kinase (ATP:Deoxyuridine), EC 2.7.1.145, 2.7.1.21
   ATP + Deoxyuridine => ADP + dUMP + H+  (cytoplasm)
   Genes: E6A57_RS03865 [WP_005718762.1] or HMPREF0507_RS01010

33. Thymidylate Synthase, EC 2.1.1.45
   dUMP + 5,10-Methylenetetrahydrofolate => 7,8-Dihydrofolate + dTMP  (cytoplasm)
   Genes: 575596.3.1686_20.peg

34. DTMP Kinase, EC 2.7.4.12, 2.7.4.13, 2.7.4.9
   ATP + dTMP => ADP + dTDP  (cytoplasm)
   Genes: HMPREF0507_RS08565 or WP_005725560.1

35. ATP:dUMP Phosphotransferase, EC 3.2.1.18
   ATP + dUMP <=> ADP + dUDP  (cytoplasm)
   Genes: HMPREF0507_RS08080 or gmk [WP_005719389.1] or WP_005718194.1 or HMPREF0507_RS05545 or WP_005725560.1

36. adenylate kinase (dUTP)
   AMP + dUTP <=> ADP + dUDP  (cytoplasm)
   Genes: 575596.3.455_17.peg

37. Guanosine ribohydrolase, EC 3.2.2.1
   Guanosine + H2O => Guanine + D-ribose  (cytoplasm)
   Genes: HMPREF0507_RS00475 or HMPREF0507_RS04470 or HMPREF0507_RS02145

38. Inosine hydrolase, EC 3.2.2.8
   H2O + Inosine => Hypoxanthine + D-ribose  (cytoplasm)
   Genes: HMPREF0507_RS04470 or HMPREF0507_RS00475 or HMPREF0507_RS02145 or WP_005721158.1

39. ATP:nucleoside-phosphate phosphotransferase
   ATP + Nucleoside phosphate <=> ADP + Nucleoside diphosphate  (cytoplasm)
   Genes: gmk [WP_005719389.1] or HMPREF0507_RS08080 or HMPREF0507_RS05545 or WP_005718194.1

40. NTP phosphohydrolase
   H2O + Nucleoside triphosphate <=> H+ + Nucleoside diphosphate + phosphate  (cytoplasm)
   Genes: WP_005720523.1

41. 3, 5-Cyclic-Nucleotide Phosphodiesterase, EC 3.1.4.17, 3.1.4.35
   3,5-cyclic GMP(1-) + H2O => GMP + H+  (cytoplasm)
   Genes: WP_005722382.1

42. Guanylate Kinase (GMP:ATP), EC 2.7.4.8
   ATP + GMP <=> ADP + GDP  (cytoplasm)
   Genes: HMPREF0507_RS08080 or gmk [WP_005719389.1] or WP_005718194.1 or HMPREF0507_RS05545 or gmk [WP_005719389.1] or HMPREF0507_RS08080 or HMPREF0507_RS05545 or WP_005718194.1

43. GMP Reductase, EC 1.7.1.7
   GMP + 2 H+ + NADPH => IMP + NADP+ + Ammonium  (cytoplasm)
   Genes: 575596.3.788.peg

44. Adenylosuccinate Synthase, EC 6.3.4.4
   L-aspartate + GTP + IMP => N6-(1,2-Dicarboxyethyl)-AMP + GDP + 2 H+ + phosphate  (cytoplasm)
   Genes: 575596.3.787.peg

45. IMP Dehydrogenase, EC 1.1.1.205
   H2O + IMP + NAD+ => H+ + NADH + Xanthosine 5-phosphate  (cytoplasm)
   Genes: 575596.3.2111_19.peg or 575596.3.519_19.peg

46. GMP Synthase, EC 6.3.5.2
   ATP + L-glutamine + H2O + Xanthosine 5-phosphate => AMP + L-glutamate + GMP + 2 H+ + Diphosphate  (cytoplasm)
   Genes: 575596.3.558_17.peg

47. Ribonucleoside-Diphosphate Reductase (ADP), EC 1.17.4.1
   ADP + Reduced thioredoxin => dADP + H2O + Oxidized thioredoxin  (cytoplasm)
   Genes: (HMPREF0507_RS02585 or HMPREF0507_RS08110) and (HMPREF0507_RS02580 or HMPREF0507_RS08105) and HMPREF0507_RS02575

48. Ribonucleoside-Diphosphate Reductase (GDP), EC 1.17.4.1
   GDP + Reduced thioredoxin => dGDP + H2O + Oxidized thioredoxin  (cytoplasm)
   Genes: HMPREF0507_RS02575 and (HMPREF0507_RS02580 or HMPREF0507_RS08105) and (HMPREF0507_RS08110 or HMPREF0507_RS02585)

49. adenylate kinase (dGTP)
   AMP + dGTP <=> ADP + dGDP  (cytoplasm)
   Genes: 575596.3.455_17.peg

50. Deoxyguanylate Kinase (dGMP:ATP), EC 2.7.4.12, 2.7.4.13, 2.7.4.8
   ATP + dGMP <=> ADP + dGDP  (cytoplasm)
   Genes: gmk [WP_005719389.1] or HMPREF0507_RS08080 or HMPREF0507_RS05545 or WP_005718194.1 or WP_005718194.1 or HMPREF0507_RS05545 or HMPREF0507_RS08080 or gmk [WP_005719389.1]

51. Ribonucleoside-Diphosphate Reductase (UDP), EC 1.17.4.1
   Reduced thioredoxin + UDP => dUDP + H2O + Oxidized thioredoxin  (cytoplasm)
   Genes: (HMPREF0507_RS02585 or HMPREF0507_RS08110) and (HMPREF0507_RS02580 or HMPREF0507_RS08105) and HMPREF0507_RS02575

52. ribonucleoside-triphosphate reductase (ATP), EC 1.17.4.2
   ATP + Reduced thioredoxin => dATP + H2O + Oxidized thioredoxin  (cytoplasm)
   Genes: HMPREF0507_RS09830

53. ribonucleoside-triphosphate reductase (GTP), EC 1.17.4.2
   GTP + Reduced thioredoxin => dGTP + H2O + Oxidized thioredoxin  (cytoplasm)
   Genes: HMPREF0507_RS09830

54. ribonucleoside-triphosphate reductase (UTP), EC 1.17.4.2
   Reduced thioredoxin + UTP => dUTP + H2O + Oxidized thioredoxin  (cytoplasm)
   Genes: HMPREF0507_RS09830

55. Thymidine Kinase (ATP:Thymidine), EC 2.7.1.145, 2.7.1.21
   ATP + Thymidine => ADP + dTMP + H+  (cytoplasm)
   Genes: E6A57_RS03865 [WP_005718762.1] or HMPREF0507_RS01010

56. UMP Kinase, EC 2.7.4.14, 2.7.4.22, 2.7.4.4
   ATP + UMP <=> ADP + UDP  (cytoplasm)
   Genes: E6A57_RS01615 [WP_005720355.1] or HMPREF0507_RS09010 or WP_005718497.1 or HMPREF0507_RS08080 or gmk [WP_005719389.1] or WP_005718194.1 or HMPREF0507_RS05545

57. Uridine triphosphate:AMP phosphotransferase, EC 2.7.4.10
   AMP + UTP <=> ADP + UDP  (cytoplasm)
   Genes: 575596.3.455_17.peg

58. Xanthosine hydrolase, EC 3.2.2.8
   H2O + xanthosine => D-ribose + Xanthine  (cytoplasm)
   Genes: HMPREF0507_RS02145 or HMPREF0507_RS00475 or HMPREF0507_RS04470

59. ATP:Deoxyguanosine 5-Phosphotransferase, EC 2.7.1.113
   ATP + Deoxyguanosine => ADP + dGMP + H+  (cytoplasm)
   Genes: ((E6A57_RS09805 [WP_005721875.1] or HMPREF0507_RS03200 or E6A57_RS09810 [WP_005719940.1] or HMPREF0507_RS03195) and (HMPREF0507_RS03195 or HMPREF0507_RS03200)) or HMPREF0507_RS03200 or HMPREF0507_RS03195

Genes: HMPREF0507_RS11125, WP_005720408.1, 575596.3.455_17.peg, WP_005718497.1, HMPREF0507_RS09010, E6A57_RS01615, WP_005721521.1, HMPREF0507_RS01865, WP_005721156.1, HMPREF0507_RS04410, WP_005720272.1, WP_005718852.1, HMPREF0507_RS10765, HMPREF0507_RS00235, 575596.3.787.peg, WP_005718530.1, WP_005722382.1, HMPREF0507_RS09435, HMPREF0507_RS11940, WP_005720822.1, HMPREF0507_RS11195, WP_005720177.1, WP_005722239.1, HMPREF0507_RS04490, E6A57_RS09810, HMPREF0507_RS03200, E6A57_RS09805, HMPREF0507_RS03195, gmk, HMPREF0507_RS08080, HMPREF0507_RS05545, WP_005718194.1, HMPREF0507_RS08565, WP_005725560.1, E6A57_RS03865, HMPREF0507_RS01010, 575596.3.788.peg, 575596.3.558_17.peg, HMPREF0507_RS00475, HMPREF0507_RS04470, HMPREF0507_RS02145, 575596.3.2111_19.peg, 575596.3.519_19.peg, WP_005721158.1, WP_005720523.1, HMPREF0507_RS02585, HMPREF0507_RS08110, HMPREF0507_RS02580, HMPREF0507_RS08105, HMPREF0507_RS02575, HMPREF0507_RS09830, 575596.3.1686_20.peg